283734.2283 (emmamglass/PATHGENN): Xylene degradation
Organism: Staphylococcus pseudintermedius
3 reactions and 2 genes.
The model file names no subsystems; reactions are grouped by the subsystem or pathway that their identifiers have in BiGG, VMH, KEGG or MetaCyc, so a group may be only a fragment of its pathway.
Gene identifiers with a prefix, such as ssp:SSP0383, appear to be sequence matches in KEGG and can belong to other species.

- 4-Methylcatechol + O2 → 2-Hydroxy-5-methyl-cis,cis-muconic semialdehyde + H+ in the cytosol. 4-Methylcatechol:oxygen 2,3-oxidoreductase(decyclizing) (EC 1.13.11.2), encoded by ssp:SSP0383.
- 3-Methylcatechol + O2 → 2-Hydroxy-6-oxo-hept-2,4-dienoate + H+ in the cytosol. 3-Methylcatechol:oxygen 2,3-oxidoreductase(decyclizing) (EC 1.13.11.2), encoded by ssp:SSP0383.
- 2-Hydroxy-5-methyl-cis,cis-muconate ⇌ 2-Oxo-5-methyl-cis-muconate in the cytosol. 2-Hydroxy-5-Methyl-Cis,Cis-Muconate 2-Oxo-5-Methyl-Cis-Muconate Isomerase (EC 5.3.2.-), encoded by sdt:SPSE_1408.

Genes: ssp:SSP0383, sdt:SPSE_1408